Exchange and demand reactions in Corynebacterium glutamicum ATCC 13032
Subsystem of iCW773_retgems (tibbdc/mcCGL1), a genome-scale metabolic model of Corynebacterium glutamicum ATCC 13032. It holds 181 reactions.

Boundary reactions, extracellular space, leaves the system: meso-2,6-Diaminoheptanedioate; 3'-AMP; 3'-cmp; 3'-GMP; 3'-UMP; 4-Aminobutanoate; Acetate; Acetaldehyde; N-Acetyl-D-glucosamine; N-Acetyl-D-glucosamine 1-phosphate; N-Acetyl-D-mannosamine; O-Acetyl-L-serine; Adenine; Adenosine; 2-Oxoglutarate; L-Alanine; D-Alanyl-D-alanine; beta-Alanine; D-Alanine; AMP; L-Arginine; L-Asparagine; L-Aspartate; Calcium; Cys-Gly; Citrate; CMP; CO2; Co2+; Cu+; Cu2+; Hydrogen cyanide; L-Cysteine; Cytidine; Deoxyadenosine; dAMP; dCMP; Deoxycytidine; dGMP; Deoxyguanosine; Dihydroxyacetone; dIMP; Deoxyinosine; Dimethyl sulfide; Dimethyl sulfoxide; dTMP; dUMP; Deoxyuridine; Ethanolamine; Ethanol; D-Fructose 6-phosphate; Formate; D-Fructose; D-Fructuronate; Fumarate; D-Glucose 1-phosphate; sn-Glycero-3-phosphoethanolamine; Glycerophosphoglycerol; sn-Glycero-3-phospho-1-inositol; Glycerophosphoserine; D-Glucose 6-phosphate; alpha-D-Galactose 1-phosphate; D-Glucosamine; D-Glucosamine 6-phosphate; D-Glucose; D-Gluconate; D-Glucuronate; D-Glucuronate 1-phosphate; L-Glutamine; L-Glutamate; Glycine; D-Glyceraldehyde; Glycerol; (R)-Glycerate; Glycerol 3-phosphate; GMP; Guanosine; Reduced glutathione; Guanine; H+; H2; H2O; Hydrogen sulfide; L-Histidine; L-Homoserine; Hypoxanthine; L-Isoleucine; IMP; Indole; Myo-Inositol; Inosine; potassium; D-Lactate; L-Lactate; L-Leucine; L-Lysine; L-Malate; Maltose; D-Mannose; D-Mannose 6-phosphate; L-Methionine; magnesium; Mn2+; D-Mannitol; Nitrous oxide; Sodium; Nicotinate; Ammonium; nickel; NMN; Nitric oxide; Nitrite; Nitrate; O2; Superoxide anion; Ornithine; Orotate; L-Phenylalanine; Protoheme; Phosphate; (R)-Pantothenate; Propionate (n-C3:0); Phosphonate; L-Proline; L-Prolinylglycine; Pyridoxal; Pyruvate; D-Ribose; D-Sorbitol; L-Serine; Shikimate; Sulfite; Sulfate; Succinate; Sucrose; Thiocyanate; L-Threonine; Thymidine; trimethylamine; Trimethylamine N-oxide; Trehalose; L-Tryptophan; Thiosulfate; L-Tyrosine; UDP-N-acetyl-D-glucosamine; UDPglucose; UDPgalactose; UDP-D-glucuronate; UMP; Uracil.

Boundary reactions, extracellular space, leaves the system: Urea; Uridine; L-Valine; Xanthine; Xanthosine 5'-phosphate; Xanthosine; D-Xylose; Zinc; Biotin; Chloride.

Boundary reactions, extracellular space, enters the system: Fe2+; Fe3+; Calcium; CO2; Co2+; Cu2+; D-Glucose; H2O; potassium; magnesium; Mn2+; Sodium; Ammonium; nickel; O2; Phosphate; Sulfate; Zinc; Biotin; Chloride.

Boundary reactions, cytosol, leaves the system: Biomass: total.